Cardiolipin Biosynthesis CL(12:0/i-14:0/a-15:0/25:0) (SMP0193692, PW195384)

Organism: Homo sapiens
Category: Metabolite Pathway / Metabolic

Summary
Cardiolipin (CL) is an important component of the inner mitochondrial membrane where it constitutes about 20% of the total lipid composition. It is essential for the optimal function of numerous enzymes that are involved in mitochondrial energy metabolism (Wikipedia). Cardiolipin biosynthesis occurs mainly in the mitochondria, but there also exists an alternative synthesis route for CDP-diacylglycerol that takes place in the endoplasmic reticulum. This second route may supplement this pathway. All membrane-localized enzymes are coloured dark green in the image. First, dihydroxyacetone phosphate (or glycerone phosphate) from glycolysis is used by the cytosolic enzyme glycerol-3-phosphate dehydrogenase [NAD(+)] to synthesize sn-glycerol 3-phosphate. Second, the mitochondrial outer membrane enzyme glycerol-3-phosphate acyltransferase esterifies an acyl-group to the sn-1 position of sn-glycerol 3-phosphate to form 1-acyl-sn-glycerol 3-phosphate (lysophosphatidic acid or LPA). Third, the enzyme 1-acyl-sn-glycerol-3-phosphate acyltransferase converts LPA into phosphatidic acid (PA or 1,2-diacyl-sn-glycerol 3-phosphate) by esterifying an acyl-group to the sn-2 position of the glycerol backbone. PA is then transferred to the inner mitochondrial membrane to continue cardiolipin synthesis. Fourth, magnesium-dependent phosphatidate cytidylyltransferase catalyzes the conversion of PA into CDP-diacylglycerol. Fifth, CDP-diacylglycerol--glycerol-3-phosphate 3-phosphatidyltransferase synthesizes phosphatidylglycerophosphate (PGP). Sixth, phosphatidylglycerophosphatase and protein-tyrosine phosphatase dephosphorylates PGP to form phosphatidylglycerol (PG). Last, cardiolipin synthase catalyzes the synthesis of cardiolipin by transferring a phosphatidyl group from a second CDP-diacylglycerol to PG. It requires a divalent metal cation cofactor.

Proteins
Glycerol-3-phosphate dehydrogenase [NAD(+)], cytoplasmic (GPD1, P21695); 1-Acyl-sn-glycerol-3-phosphate acyltransferase epsilon (AGPAT5, Q9NUQ2); Phosphatidate cytidylyltransferase 2 (CDS2, O95674); CDP-diacylglycerol--glycerol-3-phosphate 3-phosphatidyltransferase, mitochondrial (PGS1, Q32NB8); Phosphatidylglycerophosphatase and protein-tyrosine phosphatase 1 (PTPMT1, Q8WUK0); Cardiolipin synthase (CRLS1, Q9UJA2); Glycerol-3-phosphate acyltransferase

Genes in the diagram
GPAM

Metabolites
Coenzyme A; Cytidine monophosphate; Cytidine triphosphate; Dihydroxyacetone phosphate; Glycerol 3-phosphate; Hydrogen Ion; Isotetradecanoyl-CoA; Lauroyl-CoA; LysoPA(12:0/0:0); NAD; NADH; PG(16:0/16:0); Phosphate; Pyrophosphate; Water

Reactions among these elements
1. Dihydroxyacetone phosphate + NADH => Glycerol 3-phosphate + NAD; catalyst: Glycerol-3-phosphate dehydrogenase [NAD(+)], cytoplasmic (GPD1)
2. Lauroyl-CoA + Glycerol 3-phosphate => Coenzyme A + LysoPA(12:0/0:0); catalyst: Glycerol-3-phosphate acyltransferase (GPAM), glycerol-3-phosphate acyltransferase

References
PMID 16678169, PMID 21173190, PMID 22409430, PMID 18238778, PMID 24549054, PMID 7772607, PMID 14702039, PMID 17974005